Sulfur metabolism in Peptostreptococcus stomatis DSM 17678
Subsystem of Peptostreptococcus_stomatis_DSM_17678 (TobyL98/RP2_gutFBA), a genome-scale metabolic model of Peptostreptococcus stomatis DSM 17678. It holds 3 reactions and 5 genes.

1. Thioredoxin reductase (EC 1.8.1.9)
   H+ + NADPH + Oxidized thioredoxin <=> NADP+ + Reduced thioredoxin  (cytosol)
   Genes: g.2602.peg.523

2. Thiosulfate thiol sulfurtransferase
   thiosulfate(2-) + 2 Reduced glutathione <=> Hydrogen sulfide + Sulfite + Oxidized glutathione  (cytosol)
   Genes: g.2602.peg.1283

3. sulfite reductase (NADPH2)
   5 H+ + 3 NADPH + Sulfite => 3 H2O + 3 NADP+ + Hydrogen sulfide  (cytosol)
   Genes: 596315.3.peg.1619 and 596315.3.peg.1620 and 596315.3.peg.1621

Genes: 596315.3.peg.1619, 596315.3.peg.1620, 596315.3.peg.1621, g.2602.peg.523, g.2602.peg.1283